SRR9205933.asm1 (Gibbons-Lab/2021_microbiome_course_data): Aromatic Compounds Degradation, B Ketoadipate pathway
Organism: an organism or community that the file does not name
5 reactions.
The model file names no subsystems; reactions are grouped by the subsystem or pathway that their identifiers have in BiGG, VMH, KEGG or MetaCyc, so a group may be only a fragment of its pathway.

- 3-Dehydroshikimate -> 3,4-Dihydroxybenzoate + H2O in the cytosol. Dehydroshikimate dehydratase (EC 4.2.1.118), no gene assigned. Rhea 24848, 24849; KEGG R01627; MetaNetX MNXR97453.
- 3,4-Dihydroxybenzoate + O2 -> Cis,cis-Butadiene-1,2,4-tricarboxylate + 2 H+ in the cytosol. Protocatechuate 3 4 dioxygenase (EC 1.13.11.3), no gene assigned. Rhea 10084, 10085; KEGG R01631; MetaNetX MNXR102399.
- Cis,cis-Butadiene-1,2,4-tricarboxylate + H+ -> 4-Carboxymuconolactone in the cytosol. 3 carboxy cis cis muconate cycloisomerase (EC 5.5.1.2), no gene assigned. Rhea 23656, 23657; KEGG R03307; MetaNetX MNXR101765.
- 5-Oxo-4,5-dihydrofuran-2-acetate + H2O -> 3-Oxoadipate + H+ in the cytosol. 3-oxoadipate enol-lactone hydrolase (EC 3.1.1.24), no gene assigned. Rhea 10184, 10185; KEGG R02991; MetaNetX MNXR102247.
- 3-Oxoadipate + Succinyl-CoA -> 3-Oxoadipyl-CoA + Succinate in the cytosol. 3-oxoadipate CoA-transferase (EC 2.8.3.6), no gene assigned. Rhea 12048, 12049; KEGG R02990; MetaNetX MNXR94940.